beta-Alanine metabolism in [Clostridium] saccharolyticum WM1
Subsystem of KBase model GCF_000144625.1, a genome-scale metabolic model of [Clostridium] saccharolyticum WM1. It holds 4 reactions and 2 genes.
The model file names no subsystems; reactions are grouped by the subsystem or pathway that their identifiers have in BiGG, VMH, KEGG or MetaCyc, so a group may be only a fragment of its pathway.

reaction | equation | compartment | EC | gene rule | PMID
3-Oxopropanoate:NAD+ oxidoreductase (decarboxylating, CoA-acetylating) | NAD + CoA + 3-Oxopropanoate <-> NADH + CO2 + Acetyl-CoA | cytosol | 1.2.1.18, 1.2.1.27 | CLOSA_RS19900 | -
3-Hydroxypropionyl-CoA hydro-lyase | 3-Hydroxypropanoyl-CoA <-> H2O + Acrylyl-CoA | cytosol | 4.2.1.116, 4.2.1.17 | CLOSA_RS19735 | -
L-Alanine:3-oxopropanoate aminotransferase | L-Alanine + 3-Oxopropanoate -> Pyruvate + beta-Alanine | cytosol | 2.6.1.18 | - | -
(R)-Pantoate:beta-alanine ligase (AMP-forming) | ATP + beta-Alanine + Pantoate -> PPi + AMP + 2 H+ + PAN | cytosol | 6.3.2.1 | - | -

Genes: CLOSA_RS19900, CLOSA_RS19735